Reactions with no subsystem in an organism or community that the file does not name (part 3 of 3)
Subsystem of Cellulomonas_0 (cgj-tang/MAMBO_MCMC_run), a genome-scale metabolic model of an organism or community that the file does not name. It holds 333 reactions and 231 genes.

reaction | equation | compartment | EC | gene rule | PMID
anteisoheptadecanoyl-lipoteichoic acid synthesis (n=24), linked, N-acetylglucosamine substituted | 24 UDP-N-acetylglucosamine + Anteisoheptadecanoyllipoteichoic acid (n=24), linked, unsubstituted ⇌ 24 UDP + Anteisoheptadecanoyllipoteichoic acid (n=24), linked, N-acetyl-D-glucosamine | cytosol_0 | 2.7.8.- | kb|g.1537.peg.1461 | -
6-methyl-trans-hept-2-enoyl-ACP:NADP+ oxidoreductase (A-specific) | NADPH + H+ + 6-methyl-trans-hept-2-enoyl-ACP → NADP + 6-methyl-heptanoyl-ACP | cytosol_0 | 1.3.1.0 | kb|g.1537.peg.2404 | -
6-methyl-heptanoyl-ACP:malonyl-[acyl-carrier-protein] C-acyltransferase (decarboxylating) | H+ + Malonyl-acyl-carrierprotein- + 6-methyl-heptanoyl-ACP → CO2 + ACP + 8-methyl-3-oxo-nonanoyl-ACP | cytosol_0 | 2.3.1.0 | unknown gene and (kb|g.1537.peg.566) | -
8-methyl-3-oxo-nonanoyl-ACP:NADP+ oxidoreductase | NADPH + H+ + 8-methyl-3-oxo-nonanoyl-ACP ⇌ NADP + 8-methyl-3-hydroxy-nonanoyl-ACP | cytosol_0 | 1.1.1.0 | (kb|g.1537.peg.139) or (kb|g.1537.peg.510) or (kb|g.1537.peg.1130) or (kb|g.1537.peg.1725) or (kb|g.1537.peg.1449) | -
DNA replication | → DNA replication | cytosol_0 | - | (kb|g.1537.peg.1934) and (kb|g.1537.peg.1558) and (kb|g.1537.peg.1420) and unknown genes and (kb|g.1537.peg.2519) and (kb|g.1537.peg.129) and unknown gene and ((kb|g.1537.peg.236) or (kb|g.1537.peg.3091)) and (kb|g.1537.peg.977) and ((kb|g.1537.peg.3458) or (kb|g.1537.peg.3431)) and ((kb|g.1537.peg.1733) or (kb|g.1537.peg.3683) or (kb|g.1537.peg.3402)) and (kb|g.1537.peg.811) and (kb|g.1537.peg.1867) and (kb|g.1537.peg.3067) and (kb|g.1537.peg.1603) and ((kb|g.1537.peg.2514) or (kb|g.1537.peg.2642)) and (kb|g.1537.peg.1609) and (kb|g.1537.peg.1107) and (kb|g.1537.peg.2916) and unknown gene and (kb|g.1537.peg.3201) and (kb|g.1537.peg.813) | -
Lysophospholipase L2 (2-acylglycerophosphoglycerol, n-C14:1) | H2O + 2-Acyl-sn-glycero-3-phosphoglycerol tetradec-7-enoyl → H+ + Glycerophosphoglycerol + tetradecenoate | cytosol_0 | 3.1.1.5 | (kb|g.1537.peg.3485) or (kb|g.1537.peg.911) or (kb|g.1537.peg.2931) | -
1-octadec-7-enoyl-sn-glycerol 3-phosphate O-acyltransferase (n-C18:1) | Octadecenoyl-ACP + 1-octadec-11-enoyl-sn-glycerol 3-phosphate → ACP + 1,2-dioctadec-11-enoyl-sn-glycerol 3-phosphate | cytosol_0 | 2.3.1.51 | (kb|g.1537.peg.3064) or (kb|g.1537.peg.279) or (kb|g.1537.peg.2160) or (kb|g.1537.peg.2596) | -
CDP-diacylglycerol synthetase (n-C18:1) | CTP + 1,2-dioctadec-11-enoyl-sn-glycerol 3-phosphate ⇌ PPi + CDP-1,2-dioctadec-11-enoylglycerol | cytosol_0 | 2.7.7.41 | (kb|g.1537.peg.2809) or (kb|g.1537.peg.3564) | -
14-methyl-trans-pentadec-2-enoyl-ACP:NADP+ oxidoreductase (A-specific) | NADPH + H+ + 14-methyl-trans-pentadec-2-enoyl-ACP → NADP + 14-methyl-pentadecanoyl-ACP | cytosol_0 | 1.3.1.0 | kb|g.1537.peg.2404 | -
acyl-CoA dehydrogenase (tetradecanoyl-CoA) | NADH + H+ + (2E)-Tetradecenoyl-CoA → NAD + Myristoyl-CoA | cytosol_0 | - | kb|g.1537.peg.1347 | -
succinate dehyrdogenase | FADH2 + Ubiquinone-8 → FAD + Ubiquinol-8 | cytosol_0 | - | (((kb|g.1537.peg.842) or (kb|g.1537.peg.1474)) and ((kb|g.1537.peg.731) or (kb|g.1537.peg.1253))) or (kb|g.1537.peg.1338) or (kb|g.1537.peg.1462) | -
Lysophospholipase L1 (2-acylglycerophosphoethanolamine, n-C18:0) (periplasm) | H2O + H+ + L-2-Lysophosphatidylethanolamine → Glycerophosphoethanolamine + ocdca | cytosol_0 | 3.1.1.5 | (kb|g.1537.peg.3485) or (kb|g.1537.peg.911) or (kb|g.1537.peg.2931) | -
2-Acetolactate methylmutase | ALCTT ⇌ 2-Oxo-3-hydroxyisovalerate | cytosol_0 | 5.4.99.3 | kb|g.1537.peg.2818 | -
isohexadecanoyl-lipoteichoic acid synthesis (n=24), linked, N-acetylglucosamine substituted | 24 UDP-N-acetylglucosamine + Isohexadecanoyllipoteichoic acid (n=24), linked, unsubstituted ⇌ 24 UDP + Isohexadecanoyllipoteichoic acid (n=24), linked, N-acetyl-D-glucosamine | cytosol_0 | 2.7.8.- | kb|g.1537.peg.1461 | -
stearoyl-lipoteichoic acid synthesis (n=24), linked, N-acetylglucosamine substituted | 24 UDP-N-acetylglucosamine + Stearoyllipoteichoic acid (n=24), linked, unsubstituted ⇌ 24 UDP + Stearoyllipoteichoic acid (n=24), linked, N-acetyl-D-glucosamine | cytosol_0 | 2.7.8.- | kb|g.1537.peg.1461 | -
FACOAL160(ISO) | ATP + CoA + H+ + fa6 → PPi + AMP + fa6coa | cytosol_0 | 6.2.1.3 | (kb|g.1537.peg.3629) or (kb|g.1537.peg.3214) or (kb|g.1537.peg.2854) or (kb|g.1537.peg.350) | -
Dihydrolipoamide:NAD+ oxidoreductase | NAD + Dihydrolipoamide ⇌ NADH + H+ + Lipoamide | cytosol_0 | 1.8.1.4 | (kb|g.1537.peg.1606) or (kb|g.1537.peg.3112) | -
Sulfate adenyltransferase | H2O + ATP + GTP + Sulfate ⇌ Phosphate + PPi + GDP + APS | cytosol_0 | - | (kb|g.1537.peg.309) and (kb|g.1537.peg.500) | -
APSPTi | APS + trdrd → AMP + Sulfite + trdox | cytosol_0 | 1.8.4.10 | (kb|g.1537.peg.149) and (kb|g.1537.peg.149) | -
Hydrogen-sulfide:ferredoxin oxidoreductase | 3 H2O + H2S + 3 Oxidizedferredoxin ⇌ 7 H+ + Sulfite + 3 Reducedferredoxin | cytosol_0 | 1.8.7.1 | kb|g.1537.peg.593 | -
Ferredoxin:NADP+ oxidoreductase | NADP + H+ + Reducedferredoxin ⇌ NADPH + Oxidizedferredoxin | cytosol_0 | 1.18.1.2 | (kb|g.1537.peg.3145) or (kb|g.1537.peg.432) | -
peptide-methionine:thioredoxin-disulfide S-oxidoreductase | H2O + trdox + Peptide-L-methionine ⇌ trdrd + Peptide-L-methionine (R)-S-oxide | cytosol_0 | 1.8.4.12 | kb|g.1537.peg.1404 | -
cysteine synthase (Thiosulfate) | H2S2O3 + O-Acetyl-L-serine + trdrd → Acetate + Sulfite + L-Cysteine + trdox | cytosol_0 | 2.5.1.47, 2.5.1.49 | kb|g.1537.peg.3045 | -
hydrogen peroxide reductase (thioredoxin) | H2O2 + trdrd → 2 H2O + trdox | cytosol_0 | 1.11.1.- | (kb|g.1537.peg.766) or (kb|g.1537.peg.2357) or (kb|g.1537.peg.3433) | -
RNA transcription | → RNA transcription | cytosol_0 | - | unknown gene and (kb|g.1537.peg.1312) and (kb|g.1537.peg.1905) and unknown gene and (kb|g.1537.peg.222) and unknown gene and (kb|g.1537.peg.3173) and (kb|g.1537.peg.1108) and (kb|g.1537.peg.831) and (kb|g.1537.peg.2089) and (kb|g.1537.peg.137) and (kb|g.1537.peg.3369) and (kb|g.1537.peg.3531) | -
1-hexadecanoyl-sn-glycerol 3-phosphate O-acyltransferase (n-C16:0) | Palmitoyl-ACP + 1-hexadecanoyl-sn-glycerol 3-phosphate → ACP + 1,2-dihexadecanoyl-sn-glycerol 3-phosphate | cytosol_0 | 2.3.1.51 | (kb|g.1537.peg.3064) or (kb|g.1537.peg.279) or (kb|g.1537.peg.2160) or (kb|g.1537.peg.2596) | -
CDP-diacylglycerol synthetase (n-C16:0) | CTP + 1,2-dihexadecanoyl-sn-glycerol 3-phosphate ⇌ PPi + CDP-1,2-dihexadecanoylglycerol | cytosol_0 | 2.7.7.41 | (kb|g.1537.peg.2809) or (kb|g.1537.peg.3564) | -
12-methyl-trans-tridec-2-enoyl-ACP:NAD+ oxidoreductase (A-specific) | NADH + H+ + 12-methyl-trans-tridec-2-enoyl-ACP → NAD + 12-methyl-tridecanoyl-ACP | cytosol_0 | 1.3.1.0 | (kb|g.1537.peg.2239) or (kb|g.1537.peg.618) | -
FACOAL170(ISO) | ATP + CoA + H+ + fa11 → PPi + AMP + fa11coa | cytosol_0 | 6.2.1.3 | (kb|g.1537.peg.3629) or (kb|g.1537.peg.3214) or (kb|g.1537.peg.2854) or (kb|g.1537.peg.350) | -
Acetyl-CoA:maltose O-acetyltransferase | Acetyl-CoA + Maltose → CoA + Acetyl-maltose | cytosol_0 | 2.3.1.79 | kb|g.1537.peg.2441 | -
citrate hydro-lyase | Citrate ⇌ Isocitrate | cytosol_0 | 4.2.1.3 | unknown genes and (kb|g.1537.peg.1062) and unknown gene and (kb|g.1537.peg.1062) | -
Isomaltose 6-alpha-D-glucanohydrolase | H2O + Brachiose → 2 D-Glucose | cytosol_0 | 3.2.1.10 | kb|g.1537.peg.2638 | -
NG,NG-Dimethyl-L-arginine dimethylamidohydrolase | H2O + NG,NG-Dimethyl-L-arginine → Citrulline + (CH3)2NH | cytosol_0 | 3.5.3.18 | kb|g.1537.peg.2624 | -
L-Lactate dehydrogenase (ubiquinone) | L-Lactate + Ubiquinone-8 → Pyruvate + Ubiquinol-8 | cytosol_0 | 1.1.2.3 | kb|g.1537.peg.2814 | -
2-Acetolactate pyruvate-lyase (carboxylating) | TPP + ALCTT ⇌ Pyruvate + 2-Hydroxyethyl-ThPP | cytosol_0 | 2.2.1.6 | (kb|g.1537.peg.2545) and (kb|g.1537.peg.2929) | -
3-Deoxy-D-manno-octulosonate D-arabinose-lyase | Pyruvate + D-Arabinose → KDO | cytosol_0 | 4.1.2.23 | unknown gene | -
(S)-2-Aceto-2-hydroxybutanoate pyruvate-lyase (carboxylating) | 2-Oxobutyrate + 2-Hydroxyethyl-ThPP ⇌ TPP + 2-Aceto-2-hydroxybutanoate | cytosol_0 | 2.2.1.6 | (kb|g.1537.peg.2545) and (kb|g.1537.peg.2929) | -
nitric oxide, NADPH2:oxygen oxidoreductase | NADPH + 2 O2 + 2 NO ⇌ NADP + H+ + 2 Nitrate | cytosol_0 | 1.14.12.17 | kb|g.1537.peg.2315 | -
nitric oxide, NAD(P)H2:oxygen oxidoreductase | NADH + 2 O2 + 2 NO ⇌ NAD + H+ + 2 Nitrate | cytosol_0 | 1.14.12.17 | kb|g.1537.peg.2315 | -
acyl-CoA dehydrogenase (dodecanoyl-CoA) | NADH + H+ + (2E)-Dodecenoyl-CoA → NAD + Lauroyl-CoA | cytosol_0 | - | kb|g.1537.peg.1347 | -
4-methyl-trans-pent-2-enoyl-ACP:NAD+ oxidoreductase (A-specific) | NADH + H+ + 4-methyl-trans-pent-2-enoyl-ACP → NAD + 4-methyl-pentanoyl-ACP | cytosol_0 | 1.3.1.0 | (kb|g.1537.peg.2239) or (kb|g.1537.peg.618) | -
FACOAL140(ISO) | ATP + CoA + H+ + fa1 → PPi + AMP + fa1coa | cytosol_0 | 6.2.1.3 | (kb|g.1537.peg.3629) or (kb|g.1537.peg.3214) or (kb|g.1537.peg.2854) or (kb|g.1537.peg.350) | -
acyl-CoA dehydrogenase (hexadecanoyl-CoA) | NADH + H+ + (2E)-Hexadecenoyl-CoA → NAD + Palmitoyl-CoA | cytosol_0 | - | kb|g.1537.peg.1347 | -
palmitoyl-1-acylglycerol-3-phosphate O-acyltransferase | Palmitoyl-CoA + 1-hexadecanoyl-sn-glycerol 3-phosphate → CoA + 1,2-dihexadecanoyl-sn-glycerol 3-phosphate | cytosol_0 | 2.3.1.51 | (kb|g.1537.peg.3064) or (kb|g.1537.peg.279) or (kb|g.1537.peg.2160) or (kb|g.1537.peg.2596) | -
6-methyl-trans-hept-2-enoyl-ACP:NAD+ oxidoreductase (A-specific) | NADH + H+ + 6-methyl-trans-hept-2-enoyl-ACP → NAD + 6-methyl-heptanoyl-ACP | cytosol_0 | 1.3.1.0 | (kb|g.1537.peg.2239) or (kb|g.1537.peg.618) | -
alpha-N-arabinofuranosidase | 2 H2O + Arabinan → 3 L-Arabinose | cytosol_0 | 3.2.1.55 | kb|g.1537.peg.72 | -
MECDPDH | NADH + H+ + 2-C-methyl-D-erythritol2-4-cyclodiphosphate → H2O + NAD + 1-Hydroxy-2-methyl-2-butenyl 4-diphosphate | cytosol_0 | - | kb|g.1537.peg.3078 | -
guanylate kinase (GMP:dATP) | dATP + GMP ⇌ GDP + dADP | cytosol_0 | - | kb|g.1537.peg.2730 | -
FACOAL150(anteiso) | ATP + CoA + H+ + fa4 → PPi + AMP + fa4coa | cytosol_0 | 6.2.1.3 | (kb|g.1537.peg.3629) or (kb|g.1537.peg.3214) or (kb|g.1537.peg.2854) or (kb|g.1537.peg.350) | -
palmitoyl-lipoteichoic acid synthesis (n=24), linked, N-acetylglucosamine substituted | 24 UDP-N-acetylglucosamine + Palmitoyllipoteichoic acid (n=24), linked, unsubstituted ⇌ 24 UDP + Palmitoyllipoteichoic acid (n=24), linked, N-acetyl-D-glucosamine | cytosol_0 | 2.7.8.- | kb|g.1537.peg.1461 | -
1-hexadec-7-enoyl-sn-glycerol 3-phosphate O-acyltransferase (n-C16:1) | Hexadecenoyl-ACP + 1-hexadec-9-enoyl-sn-glycerol 3-phosphate → ACP + 1,2-dihexadec-9-enoyl-sn-glycerol 3-phosphate | cytosol_0 | 2.3.1.51 | (kb|g.1537.peg.3064) or (kb|g.1537.peg.279) or (kb|g.1537.peg.2160) or (kb|g.1537.peg.2596) | -
CDP-diacylglycerol synthetase (n-C16:1) | CTP + 1,2-dihexadec-9-enoyl-sn-glycerol 3-phosphate ⇌ PPi + CDP-1,2-dihexadec-9-enoylglycerol | cytosol_0 | 2.7.7.41 | (kb|g.1537.peg.2809) or (kb|g.1537.peg.3564) | -
10-methyl-trans-undec-2-enoyl-ACP:NADP+ oxidoreductase (A-specific) | NADPH + H+ + 10-methyl-trans-undec-2-enoyl-ACP → NADP + 10-methyl-undecanoyl-ACP | cytosol_0 | 1.3.1.0 | kb|g.1537.peg.2404 | -
adenylate kinase (Inorganic triphosphate) | AMP + H+ + Triphosphate ⇌ ADP + PPi | cytosol_0 | - | kb|g.1537.peg.42 | -
4a-hydroxytetrahydrobiopterin hydro-lyase | 4a-Hydroxytetrahydrobiopterin ⇌ H2O + Dihydrobiopterin | cytosol_0 | 4.2.1.96 | kb|g.1537.peg.2096 | -
isotetradecanoyl-lipoteichoic acid synthesis (n=24), linked, N-acetylglucosamine substituted | 24 UDP-N-acetylglucosamine + Isotetradecanoyllipoteichoic acid (n=24), linked, unsubstituted ⇌ 24 UDP + Isotetradecanoyllipoteichoic acid (n=24), linked, N-acetyl-D-glucosamine | cytosol_0 | 2.7.8.- | kb|g.1537.peg.1461 | -
1L-myo-Inositol-1-phosphate lyase (isomerizing) | Inositol 1-phosphate ⇌ D-glucose-6-phosphate | cytosol_0 | - | kb|g.1537.peg.3372 | -
FACOAL170(anteiso) | ATP + CoA + H+ + fa12 → PPi + AMP + fa12coa | cytosol_0 | 6.2.1.3 | (kb|g.1537.peg.3629) or (kb|g.1537.peg.3214) or (kb|g.1537.peg.2854) or (kb|g.1537.peg.350) | -
1-octadecanoyl-sn-glycerol 3-phosphate O-acyltransferase (n-C18:0) | Octadecanoyl-ACP + 1-octadecanoyl-sn-glycerol 3-phosphate → ACP + 1,2-dioctadecanoyl-sn-glycerol 3-phosphate | cytosol_0 | 2.3.1.51 | (kb|g.1537.peg.3064) or (kb|g.1537.peg.279) or (kb|g.1537.peg.2160) or (kb|g.1537.peg.2596) | -
isoheptadecanoyl-lipoteichoic acid synthesis (n=24), linked, N-acetylglucosamine substituted | 24 UDP-N-acetylglucosamine + Isoheptadecanoyllipoteichoic acid (n=24), linked, unsubstituted ⇌ 24 UDP + Isoheptadecanoyllipoteichoic acid (n=24), linked, N-acetyl-D-glucosamine | cytosol_0 | 2.7.8.- | kb|g.1537.peg.1461 | -
Lysophospholipase L2 (2-acylglycerophosphotidate, n-C14:1) | H2O + 2-tetradec-7-enoyl-sn-glycerol 3-phosphate → H+ + Glycerol-3-phosphate + tetradecenoate | cytosol_0 | 3.1.1.5 | (kb|g.1537.peg.3485) or (kb|g.1537.peg.911) or (kb|g.1537.peg.2931) | -
Undecaprenyl-diphospho-N-acetylmuramoyl-(N-acetylglucosamine)- | ATP + NH3 + Undecaprenyl-diphospho-N-acetylmuramoyl-(N-acetylglucosamine)-L-alanyl-D-glutamyl-L-lysyl-D-alanyl-D-alanine → ADP + Phosphate + H+ + Undecaprenyl-diphospho-N-acetylmuramoyl-(N-acetylglucosamine)-L-alanyl-D-glutaminyl-L-lysyl-D-alanyl-D-alanine | cytosol_0 | 6.3.1.2 | (kb|g.1537.peg.3574) or (kb|g.1537.peg.3333) | -
3-Hydroxy-2-methylpropanoate:NAD+ oxidoreductase | NAD + 3-Hydroxyisobutyrate ⇌ NADH + H+ + 3-Oxo-2-methylpropanoate | cytosol_0 | 1.1.1.31 | kb|g.1537.peg.115 | -
cpd00155 phosphorylase | Phosphate + H+ + Glycogen ⇌ Glucose-1-phosphate + glycogen(n-1) | cytosol_0 | - | (kb|g.1537.peg.3040) or (kb|g.1537.peg.2860) | -
aldehyde dehydrogenase (aminoacetaldehyde, NAD) | H2O + NAD + Aminoacetaldehyde → NADH + Glycine + 2 H+ | cytosol_0 | - | kb|g.1537.peg.2036 | -
aminopeptidase | H2O + gly-pro-L → Glycine + H+ + L-Proline | cytosol_0 | - | (kb|g.1537.peg.857) or ((kb|g.1537.peg.2625) or (kb|g.1537.peg.597) or (kb|g.1537.peg.2753)) or ((kb|g.1537.peg.1467) or (kb|g.1537.peg.3310)) | -
aminopeptidase | H2O + Ala-Leu → L-Alanine + L-Leucine | cytosol_0 | 3.4.13.18 | (kb|g.1537.peg.857) or ((kb|g.1537.peg.2625) or (kb|g.1537.peg.597) or (kb|g.1537.peg.2753)) or ((kb|g.1537.peg.1467) or (kb|g.1537.peg.3310)) | -
8-methyl-trans-non-2-enoyl-ACP:NAD+ oxidoreductase (A-specific) | NADH + H+ + 8-methyl-trans-non-2-enoyl-ACP → NAD + 8-methyl-nonanoyl-ACP | cytosol_0 | 1.3.1.0 | (kb|g.1537.peg.2239) or (kb|g.1537.peg.618) | -
8-methyl-nonanoyl-ACP:malonyl-[acyl-carrier-protein] C-acyltransferase (decarboxylating) | H+ + Malonyl-acyl-carrierprotein- + 8-methyl-nonanoyl-ACP → CO2 + ACP + 10-methyl-3-oxo-undecanoyl-ACP | cytosol_0 | 2.3.1.0 | unknown gene and (kb|g.1537.peg.566) | -
10-methyl-3-oxo-undecanoyl-ACP:NADP+ oxidoreductase | NADPH + H+ + 10-methyl-3-oxo-undecanoyl-ACP ⇌ NADP + 10-methyl-3-hydroxy-undecanoyl-ACP | cytosol_0 | 1.1.1.0 | (kb|g.1537.peg.139) or (kb|g.1537.peg.510) or (kb|g.1537.peg.1130) or (kb|g.1537.peg.1725) or (kb|g.1537.peg.1449) | -
1-tetradec-7-enoyl-sn-glycerol 3-phosphate O-acyltransferase (n-C14:1) | Tetradecenoyl-ACP + 1-tetradec-7-enoyl-sn-glycerol 3-phosphate → ACP + 1,2-ditetradec-7-enoyl-sn-glycerol 3-phosphate | cytosol_0 | 2.3.1.51 | (kb|g.1537.peg.3064) or (kb|g.1537.peg.279) or (kb|g.1537.peg.2160) or (kb|g.1537.peg.2596) | -
CDP-diacylglycerol synthetase (n-C14:1) | CTP + 1,2-ditetradec-7-enoyl-sn-glycerol 3-phosphate ⇌ PPi + CDP-1,2-ditetradec-7-enoylglycerol | cytosol_0 | 2.7.7.41 | (kb|g.1537.peg.2809) or (kb|g.1537.peg.3564) | -
8-methyl-trans-non-2-enoyl-ACP:NADP+ oxidoreductase (A-specific) | NADPH + H+ + 8-methyl-trans-non-2-enoyl-ACP → NADP + 8-methyl-nonanoyl-ACP | cytosol_0 | 1.3.1.0 | kb|g.1537.peg.2404 | -
anteisopentadecanoyl-lipoteichoic acid synthesis (n=24), linked, N-acetylglucosamine substituted | 24 UDP-N-acetylglucosamine + Anteisopentadecanoyllipoteichoic acid (n=24), linked, unsubstituted ⇌ 24 UDP + Anteisopentadecanoyllipoteichoic acid (n=24), linked, N-acetyl-D-glucosamine | cytosol_0 | 2.7.8.- | kb|g.1537.peg.1461 | -
Lysophospholipase L1 (2-acylglycerophosphotidate, n-C14:1) (periplasm) | H2O + 1-tetradec-7-enoyl-sn-glycerol 3-phosphate → H+ + Glycerol-3-phosphate + tetradecenoate | cytosol_0 | 3.1.1.5 | (kb|g.1537.peg.3485) or (kb|g.1537.peg.911) or (kb|g.1537.peg.2931) | -
14-methyl-trans-pentadec-2-enoyl-ACP:NAD+ oxidoreductase (A-specific) | NADH + H+ + 14-methyl-trans-pentadec-2-enoyl-ACP → NAD + 14-methyl-pentadecanoyl-ACP | cytosol_0 | 1.3.1.0 | (kb|g.1537.peg.2239) or (kb|g.1537.peg.618) | -
1-tetradecanoyl-sn-glycerol 3-phosphate O-acyltransferase (n-C14:0) | Myristoyl-ACP + 1-tetradecanoyl-sn-glycerol 3-phosphate → ACP + 1,2-ditetradecanoyl-sn-glycerol 3-phosphate | cytosol_0 | 2.3.1.51 | (kb|g.1537.peg.3064) or (kb|g.1537.peg.279) or (kb|g.1537.peg.2160) or (kb|g.1537.peg.2596) | -
acyl-CoA dehydrogenase (decanoyl-CoA) | NADH + H+ + (2E)-Decenoyl-CoA → NAD + Decanoyl-CoA | cytosol_0 | - | kb|g.1537.peg.1347 | -
isopentadecanoyl-lipoteichoic acid synthesis (n=24), linked, N-acetylglucosamine substituted | 24 UDP-N-acetylglucosamine + Isopentadecanoyllipoteichoic acid (n=24), linked, unsubstituted ⇌ 24 UDP + Isopentadecanoyllipoteichoic acid (n=24), linked, N-acetyl-D-glucosamine | cytosol_0 | 2.7.8.- | kb|g.1537.peg.1461 | -
Ferrocytochrome-c:oxygen oxidoreductase | O2 + 4 H+ + 4 Cytochrome c2+ ⇌ 2 H2O + 4 Cytochrome c3+ | cytosol_0 | 1.7.2.1, 1.9.3.1 | (kb|g.1537.peg.3663) or (kb|g.1537.peg.3378) or (kb|g.1537.peg.3026) | -
Maltodextrin glucosidase (dextrin) | 5 H2O + Dextrin → 6 D-Glucose | cytosol_0 | - | kb|g.1537.peg.2638 | -
O-Succinylbenzoyl-CoA 1,4-dihydroxy-2-naphthoate-lyase | Succinylbenzoyl-CoA → CoA + 1-4-Dihydroxy-2-naphthoate | cytosol_0 | 4.1.3.36 | kb|g.1537.peg.1671 | -
(S)-2-methylbutanoyl-CoA:oxygen 2,3-oxidoreductase | O2 + 2 2-Methylbutyryl-CoA ⇌ 2 H2O + 2 Tiglyl-CoA | cytosol_0 | 1.3.99.2 | kb|g.1537.peg.1347 | -
rxn04132 | H2O + 5-Hydroxyisourate → CO2 + (R)-Allantoin | cytosol_0 | - | unknown gene | -
rxn04133 | H2O + 5-Hydroxyisourate → CO2 + Allantoin | cytosol_0 | - | unknown gene | -
Allantoin amidohydrolase | H2O + Allantoin ⇌ H+ + Allantoate | cytosol_0 | 3.5.2.5 | kb|g.1537.peg.216 | -
2-octaprenylphenol hydroxylase | O2 + 2 2-Octaprenylphenol → 2 2-Octaprenyl-6-hydroxyphenol | cytosol_0 | - | unknown gene | -
2-octaprenyl-6-methoxyphenol hydroxylase | O2 + 2-Octaprenyl-6-methoxyphenol → H2O + 2-Octaprenyl-6-methoxy-1,4-benzoquinone | cytosol_0 | - | unknown gene | -
trans-hexaprenyltranstransferase | Isopentenyldiphosphate + all-trans-Hexaprenyl diphosphate → PPi + all-trans-Heptaprenyl diphosphate | cytosol_0 | 2.5.1.-, 2.5.1.30 | unknown gene | -
rxn12008 | Isopentenyldiphosphate + all-trans-Heptaprenyl diphosphate → PPi + Farnesylfarnesylgeraniol | cytosol_0 | 2.5.1.- | unknown gene | -
LPS heptose kinase I (LPS core synthesis) | ATP + heptosyl-heptosyl-kdo2-lipidA → ADP + phospho-heptosyl-heptosyl-kdo2-lipidA | cytosol_0 | - | unknown gene | -
heptosyltransferase III (LPS core synthesis) | ADP-L-glycero-D-manno-heptose + phospho-heptosyl-heptosyl-kdo2-lipidA → ADP + heptosyl-phospho-heptosyl-heptosyl-kdo2-lipidA | cytosol_0 | - | unknown gene | -
LPS heptose kinase II (LPS core synthesis) | ATP + heptosyl-phospho-heptosyl-heptosyl-kdo2-lipidA → ADP + phospho-heptosyl-phospho-heptosyl-heptosyl-kdo2-lipidA | cytosol_0 | - | unknown gene | -
3-deoxy-D-manno-octulosonic acid transferase III (LPS core biosynthesis) | CMP-KDO + phospho-heptosyl-phospho-heptosyl-heptosyl-kdo2-lipidA → CMP + kdo-phospho-heptosyl-phospho-heptosyl-heptosyl-kdo2-lipidA | cytosol_0 | - | unknown gene | -
rhamnosyltransferase I (LPS core biosynthesis) | dTDP-rhamnose + kdo-phospho-heptosyl-phospho-heptosyl-heptosyl-kdo2-lipidA → dTDP + inner core oligosaccharide lipid A | cytosol_0 | - | unknown gene | -
glucosyltransferase I (LPS core synthesis) | UDP-glucose + inner core oligosaccharide lipid A → UDP + glucosyl-inner core oligosaccharide lipid A | cytosol_0 | - | unknown gene | -
galactosyltransferase I (LPS core synthesis) | UDP-glucose + glucosyl-inner core oligosaccharide lipid A → UDP + galactosyl-glucosyl-inner core oligosaccharide lipid A | cytosol_0 | - | unknown gene | -
glucosyltransferase II (LPS core synthesis) | UDP-glucose + galactosyl-glucosyl-inner core oligosaccharide lipid A → UDP + glucosyl-galactosyl-glucosyl-inner core oligosaccharide lipid A | cytosol_0 | - | unknown gene | -
glucosyltransferase III (LPS core synthesis) | UDP-glucose + glucosyl-galactosyl-glucosyl-inner core oligosaccharide lipid A → UDP + glucosyl-glucosyl-galactosyl-glucosyl-inner core oligosaccharide lipid A | cytosol_0 | - | unknown gene | -
heptosyltransferase IV (LPS core synthesis) | ADP-L-glycero-D-manno-heptose + glucosyl-glucosyl-galactosyl-glucosyl-inner core oligosaccharide lipid A → ADP + core oligosaccharide lipid A | cytosol_0 | - | unknown gene | -
fumarate reductase | Fumarate + Menaquinol 8 ⇌ Succinate + Menaquinone 8 | cytosol_0 | 1.3.99.1 | (((kb|g.1537.peg.842) or (kb|g.1537.peg.1474)) and ((kb|g.1537.peg.731) or (kb|g.1537.peg.1253))) or (unknown gene and (kb|g.1537.peg.1462) and unknown gene and (kb|g.1537.peg.1338) and unknown genes or ((kb|g.1537.peg.731) or (kb|g.1537.peg.1253)) | -
fumarate reductase | Fumarate + 2-Demethylmenaquinol 8 ⇌ Succinate + 2-Demethylmenaquinone 8 | cytosol_0 | 1.3.99.1 | (((kb|g.1537.peg.842) or (kb|g.1537.peg.1474)) and ((kb|g.1537.peg.731) or (kb|g.1537.peg.1253))) or ((kb|g.1537.peg.731) or (kb|g.1537.peg.1253)) or (unknown gene and (kb|g.1537.peg.1462) and unknown gene and (kb|g.1537.peg.1338) and unknown genes | -
NADH dehydrogenase (demethylmenaquinone-8 & 0 protons) | NADH + H+ + 2-Demethylmenaquinone 8 → NAD + 2-Demethylmenaquinol 8 | cytosol_0 | 1.6.5.2, 1.6.5.3 | kb|g.1537.peg.1020 | -
S-adenosylmethione:2-demethylmenaquinone methyltransferase | S-Adenosyl-L-methionine + 2-Demethylmenaquinone 8 → S-Adenosyl-homocysteine + H+ + Menaquinone 8 | cytosol_0 | - | kb|g.1537.peg.169 | -
Methyltransferase | S-Adenosyl-homocysteine + H+ + 5-Methyltetrahydropteroyltri-L-glutamate ⇌ S-Adenosyl-L-methionine + Tetrahydropteroyltri-L-glutamate | cytosol_0 | 2.1.1.- | kb|g.1537.peg.1510 | -
S-adenosylmethione:2-demthylmenaquinone methyltransferase (menaquinone 7) | S-Adenosyl-homocysteine + H+ + Menaquinone 7 → S-Adenosyl-L-methionine + 2dmmq7 | cytosol_0 | - | unknown gene | -
DHNAOT7 | NADH + CO2 + PPi + 2dmmq7 → NAD + 1-4-Dihydroxy-2-naphthoate + all-trans-Heptaprenyl diphosphate | cytosol_0 | - | unknown gene | -
NADH dehydrogenase (menaquinone-8 & 0 protons) | NADH + H+ + Menaquinone 8 → NAD + Menaquinol 8 | cytosol_0 | 1.6.5.3 | kb|g.1537.peg.1020 | -
Malate dehydrogenase (menaquinone 8 as acceptor) | L-Malate + Menaquinone 8 → Oxaloacetate + Menaquinol 8 | cytosol_0 | 1.1.99.16 | kb|g.1537.peg.434 | -
L-Lactate dehydrogenase (menaquinone) | L-Lactate + Menaquinone 8 → Pyruvate + Menaquinol 8 | cytosol_0 | 1.1.2.3 | kb|g.1537.peg.2814 | -
dihydroorotic acid (menaquinone-8) | S-Dihydroorotate + Menaquinone 8 → Orotate + Menaquinol 8 | cytosol_0 | 1.3.3.1 | kb|g.1537.peg.3263 | -
L-Serine hydro-lyase (adding homocysteine) | L-Serine + Homocysteine ⇌ H2O + Cystathionine | cytosol_0 | 4.2.1.22 | kb|g.1537.peg.1476 | -
Cystathionine L-homocysteine-lyase (deaminating) | H2O + Cystathionine → NH3 + Pyruvate + Homocysteine | cytosol_0 | 4.4.1.8 | kb|g.1537.peg.989 | -
Acetyl-CoA:carbon-dioxide ligase (ADP-forming) | Acetyl-CoA + Carboxybiotin-carboxyl-carrier protein → Malonyl-CoA + Holo-[carboxylase] | cytosol_0 | 6.4.1.2 | (kb|g.1537.peg.1529) and (kb|g.1537.peg.1529) | -
biotin-carboxyl-carrier-protein:carbon-dioxide ligase (ADP-forming) | ATP + H2CO3 + Holo-[carboxylase] ⇌ ADP + Phosphate + H+ + Carboxybiotin-carboxyl-carrier protein | cytosol_0 | 6.3.4.14 | (kb|g.1537.peg.1561) and (kb|g.1537.peg.1561) and unknown gene and (kb|g.1537.peg.1200) | -